Path2Models BMID000000141956: Glucosinolate biosynthesis
Organism: Methylobacillus flagellatus (strain KT / ATCC 51484 / DSM 6875)
3 reactions and 4 genes.
The model assigns no subsystems; reactions are grouped by the KEGG pathway of their KEGG reaction, so a group may be only a fragment of its pathway. Arrows are two-way because the pipeline did not curate directions.

1. L-Valine:2-oxoglutarate aminotransferase, EC 2.6.1.42, 2.6.1.6
   3-methyl-2-oxobutanoate + L-glutamate <-> L-valine zwitterion + 2-oxoglutarate  (intracellular)
   Genes: Mfla_0626 or Mfla_0903 or Mfla_1047 or MetaCyc_GHWJ_648_MONOMER
   KEGG R01214

2. L-Isoleucine:2-oxoglutarate aminotransferase, EC 2.6.1.42, 2.6.1.67
   2-oxoglutarate + L-isoleucine zwitterion <-> (S)-3-methyl-2-oxovalerate + L-glutamate  (intracellular)
   Genes: Mfla_0626 or MetaCyc_GHWJ_648_MONOMER
   KEGG R02199

3. L-Leucine:2-oxoglutarate aminotransferase, EC 2.6.1.42, 2.6.1.6, 2.6.1.67
   4-methyl-2-oxopentanoate + L-glutamate <-> L-leucine zwitterion + 2-oxoglutarate  (intracellular)
   Genes: Mfla_0626 or MetaCyc_GHWJ_648_MONOMER
   KEGG R01090